Pathway: Carbon fixation pathways in prokaryotes - Leuconostoc mesenteroides subsp. mesenteroides J18
KEGG pathway lmm00720
Organism: Leuconostoc mesenteroides subsp. mesenteroides J18 (Prokaryotes > Bacteria > Bacilli > Leuconostoc)
Projected from a reference pathway through KEGG orthologs, so not all of it need apply to this organism.
Class: Metabolism > Energy metabolism

Phosphate acetyltransferase-acetate kinase pathway, acetyl-CoA => acetate (module M00579, complete in this genome):
1) Acetyl-CoA <=> Acetyl phosphate. Acetyl-CoA + Orthophosphate <=> CoA + Acetyl phosphate (R00230, EC 2.3.1.8). Catalysed by phosphate acetyltransferase: MI1_06495.
2) Acetyl phosphate <=> Acetate. ATP + Acetate <=> ADP + Acetyl phosphate (R00315, EC 2.7.2.1). Catalysed by acetate kinase: MI1_02065, MI1_05590.

Further reactions:
- Acetyl-CoA => Malonyl-CoA. ATP + Acetyl-CoA + HCO3- <=> ADP + Orthophosphate + Malonyl-CoA (R00742, EC 6.4.1.2). Catalysed by acetyl-CoA carboxylase, biotin carboxylase subunit: MI1_01335; acetyl-CoA carboxylase carboxyl transferase subunit alpha: MI1_01345; acetyl-CoA carboxylase carboxyl transferase subunit beta: MI1_01340; acetyl-CoA carboxylase biotin carboxyl carrier protein: MI1_01325.
- Phosphoenolpyruvate => Oxaloacetate. Orthophosphate + Oxaloacetate <=> H2O + Phosphoenolpyruvate + CO2 (R00345, EC 4.1.1.31). Catalysed by phosphoenolpyruvate carboxylase: MI1_07315.
- Formate + Tetrahydrofolate => 10-Formyltetrahydrofolate. Tetrahydrofolate + Formate + ATP <=> ADP + Orthophosphate + 10-Formyltetrahydrofolate (R00943, EC 6.3.4.3). Catalysed by formate--tetrahydrofolate ligase: MI1_03195.
- 10-Formyltetrahydrofolate => 5,10-Methenyltetrahydrofolate. 5,10-Methenyltetrahydrofolate + H2O <=> 10-Formyltetrahydrofolate + H+ (R01655, EC 3.5.4.9). Catalysed by methylenetetrahydrofolate dehydrogenase (NADP+) / methenyltetrahydrofolate cyclohydrolase: MI1_02020.
- 5,10-Methenyltetrahydrofolate => 5,10-Methylenetetrahydrofolate. 5,10-Methylenetetrahydrofolate + NADP+ <=> 5,10-Methenyltetrahydrofolate + NADPH (R01220, EC 1.5.1.5). Catalysed by methylenetetrahydrofolate dehydrogenase (NADP+) / methenyltetrahydrofolate cyclohydrolase: MI1_02020.
- 5,10-Methylenetetrahydrofolate => 5-Methyltetrahydrofolate. 5-Methyltetrahydrofolate + NAD+ <=> 5,10-Methylenetetrahydrofolate + NADH + H+ (R07168, EC 1.5.1.54). Catalysed by methylenetetrahydrofolate reductase (NADH): MI1_07795.

Modules complete in this genome:
- Phosphate acetyltransferase-acetate kinase pathway, acetyl-CoA => acetate (M00579)
